Rhodopseudomonas palustris CGA009 (ModelSEED/ProjectNotebooks): Purine metabolism
Organism: Rhodopseudomonas palustris CGA009
50 reactions and 36 genes.
The model file names no subsystems; reactions are grouped by the subsystem or pathway that their identifiers have in BiGG, VMH, KEGG or MetaCyc, so a group may be only a fragment of its pathway.

reaction | equation | compartment | EC | gene rule | PMID
rxn00915: GMP:pyrophosphate phosphoribosyltransferase | Guanine + PRPP → GMP + PPi | cytosol | 2.4.2.22, 2.4.2.7, 2.4.2.8 | peg_2167 | -
rxn00913: Guanosine 5'-monophosphate phosphohydrolase | H2O + GMP → Phosphate + Guanosine + H+ | cytosol | 3.1.3.5 | peg_952 | -
rxn00837: NADH:guanosine-5'-phosphate oxidoreductase(deaminating) | NADPH + GMP + 2 H+ → IMP + NADP + NH3 | cytosol | 1.6.6.8, 1.7.1.7 | peg_4538 | -
rxn00832: IMP 1,2-hydrolase (decyclizing) | IMP + H2O ⇌ FAICAR | cytosol | 2.1.2.3, 3.5.4.10 | peg_28 | -
rxn03137: 10-Formyltetrahydrofolate:5'-phosphoribosyl-5-amino-4- | AICAR + 10-Formyltetrahydrofolate ⇌ Tetrahydrofolate + FAICAR | cytosol | 2.1.2.3 | peg_28 | -
rxn03004: 10-Formyltetrahydrofolate:5'-phosphoribosylglycinamide | 10-Formyltetrahydrofolate + GAR ⇌ Tetrahydrofolate + N-Formyl-GAR + H+ | cytosol | 2.1.2.2 | peg_3034 | -
rxn03084: 5'-Phosphoribosylformylglycinamide:L-glutamine amido-ligase | L-Glutamine + ATP + H2O + N-Formyl-GAR → 5'-Phosphoribosylformylglycinamidine + Phosphate + L-Glutamate + ADP + H+ | cytosol | 6.3.5.3 | peg_3798 and peg_1587 and peg_3800 | -
rxn02937: 2-(Formamido)-N1-(5-phosphoribosyl)acetamidine cyclo-ligase | 5'-Phosphoribosylformylglycinamidine + ATP ⇌ Phosphate + AIR + ADP + H+ | cytosol | 6.3.3.1 | peg_3033 | -
rxn00831: Inosine 5'-monophosphate phosphohydrolase | IMP + H2O → Inosine + Phosphate + H+ | cytosol | 3.1.3.5, 3.1.3.99 | peg_952 | -
rxn00834: IMP:NAD+ oxidoreductase | IMP + NAD + H2O ⇌ NADH + XMP + H+ | cytosol | 1.1.1.205 | peg_2188 or peg_1215 | -
rxn00917: Xanthosine-5'-phosphate:L-glutamine amido-ligase (AMP-forming) | L-Glutamine + ATP + H2O + XMP → AMP + L-Glutamate + GMP + H+ + PPi | cytosol | 6.3.5.2 | peg_2191 | -
rxn00239: ATP:(d)GMP phosphotransferase | ATP + GMP ⇌ GDP + ADP | cytosol | 2.7.4.8 | peg_685 or peg_3051 | -
rxn01961: Xanthosine 5'-phosphate phosphohydrolase | H2O + XMP → Phosphate + Xanthosine + H+ | cytosol | 3.1.3.5 | peg_952 | -
rxn00838: IMP:L-aspartate ligase (GDP-forming) | IMP + L-Aspartate + GTP → Adenylosuccinate + Phosphate + GDP + 2 H+ | cytosol | 6.3.4.4 | peg_4274 | -
rxn00800: N6-(1,2-Dicarboxyethyl)AMP AMP-lyase | Adenylosuccinate ⇌ Fumarate + AMP | cytosol | 4.3.2.2 | peg_3797 | -
rxn03136: 1-(5'-Phosphoribosyl)-5-amino-4-(N-succinocarboxamide)-imidazole | SAICAR ⇌ Fumarate + AICAR | cytosol | 4.3.2.2 | peg_3797 | -
rxn00790: 5-Phosphoribosylamine:pyrophosphate phosphoribosyltransferase | L-Glutamine + H2O + PRPP → 5-Phosphoribosylamine + L-Glutamate + PPi | cytosol | 2.4.2.14 | peg_3073 | -
rxn02895: 5-Phospho-D-ribosylamine:glycine ligase (ADP-forming) | ATP + Glycine + 5-Phosphoribosylamine → Phosphate + ADP + H+ + GAR | cytosol | 6.3.4.13 | peg_1157 | -
rxn00301: Guanosine 5'-triphosphate pyrophosphohydrolase | H2O + GTP → GMP + PPi | cytosol | 3.6.1.19, 3.6.1.8 | peg_2797 | -
rxn00303: ATP:GTP 3'-pyrophosphotransferase | ATP + GTP ⇌ AMP + Guanosine 5'-triphosphate,3'-diphosphate | cytosol | 2.7.6.5 | peg_2678 | -
rxn02518: 2'-Deoxyinosine-5'-triphosphate pyrophosphohydrolase | dITP + H2O → dIMP + PPi | cytosol | 3.6.1.-, 3.6.1.19 | peg_2797 | -
rxn00327: Ureidoglycolate amidohydrolase (decarboxylating) | Ureidoglycolate + H2O + 2 H+ → CO2 + Glyoxalate + 2 NH3 | cytosol | 3.5.1.116, 3.5.3.19 | peg_551 | -
rxn00515: ATP:nucleoside-diphosphate phosphatransferase | ATP + IDP ⇌ ADP + ITP | cytosol | 2.7.4.6 | peg_3038 | -
rxn00514: Inosine 5'-triphosphate pyrophosphohydrolase | H2O + ITP → IMP + PPi | cytosol | 3.6.1.-, 3.6.1.19, 3.6.1.8 | peg_2797 | -
rxn02938: 1-(5-Phospho-D-ribosyl)-5-amino-4-imidazolecarboxylate carboxy-lyase | 5'-Phosphoribosyl-4-carboxy-5-aminoimidazole + H+ → CO2 + AIR | cytosol | 4.1.1.21 | peg_4154 and peg_4153 | -
rxn00775: ADPribose ribophosphohydrolase | ADPribose + H2O → AMP + ribose-5-phosphate | cytosol | 3.6.1.-, 3.6.1.13, 3.6.1.21 | peg_3668 | -
rxn00101: Urea amidohydrolase | H2O + 2 H+ + Urea → CO2 + 2 NH3 | cytosol | 3.5.1.5 | peg_3641 and peg_3643 and peg_3644 | -
rxn00132: Adenosine 5'-monophosphate phosphohydrolase | AMP + H2O → Adenosine + Phosphate + H+ | cytosol | 3.1.3.5 | peg_952 | -
rxn00379: ATP:sulfate adenylyltransferase | Sulfate + ATP + H+ ⇌ APS + PPi | cytosol | 2.7.7.4 | peg_750 and peg_749 | -
rxn00361: ATP:adenylylsulfate 3'-phosphotransferase | ATP + APS ⇌ ADP + 3-phosphoadenylylsulfate | cytosol | 2.7.1.25 | peg_750 | -
rxn00139: AMP:pyrophosphate phosphoribosyltransferase | Adenine + PRPP → AMP + PPi | cytosol | 2.4.2.7, 2.4.2.8 | peg_4471 | -
rxn05233: Ribonucleotide reductase: GDP | trdrd + GDP → trdox + H2O + dGDP | cytosol | 1.17.4.1 | GAP | -
rxn01509: ATP:(d)GMP phosphotransferase | dGMP + ATP ⇌ dGDP + ADP | cytosol | 2.7.4.12, 2.7.4.8 | peg_685 or peg_3051 | -
rxn01353: ATP:nucleoside-diphosphate phosphatransferase | ATP + dGDP ⇌ dGTP + ADP | cytosol | 2.7.4.6 | peg_3038 | -
rxn01351: 2'-Deoxyguanosine 5'-triphosphate pyrophosphohydrolase | dGTP + H2O → dGMP + PPi | cytosol | 3.6.1.-, 3.6.1.19 | peg_2797 | -
rxn01445: 2'-Deoxyguanosine 5'-monophosphate phosphohydrolase | dGMP + H2O → Phosphate + H+ + Deoxyguanosine | cytosol | 3.1.3.5 | peg_952 | -
rxn01352: dGTP triphosphohydrolase | dGTP + H2O ⇌ Triphosphate + H+ + Deoxyguanosine | cytosol | 3.1.5.1 | peg_2839 | -
rxn05231: Ribonucleotide reductase: ADP | trdrd + ADP → trdox + dADP + H2O | cytosol | 1.17.4.1 | GAP | -
rxn00839: ATP:nucleoside-diphosphate phosphatransferase | ATP + dADP ⇌ dATP + ADP | cytosol | 2.7.4.6 | peg_3038 | -
rxn01127: ATP:AMP phosphotransferase | ATP + dAMP ⇌ dADP + ADP | cytosol | 2.7.4.11, 2.7.4.3 | peg_3211 | -
rxn01544: XMP:pyrophosphate phosphoribosyltransferase | XAN + PRPP → XMP + PPi | cytosol | 2.4.2.22, 2.4.2.8 | peg_2167 | -
rxn01962: XTP pyrophosphohydrolase | XTP + H2O → XMP + PPi | cytosol | 3.6.1.-, 3.6.1.19, 3.6.1.66 | peg_2797 | -
rxn01507: 2'-Deoxyadenosine 5'-monophosphate phosphohydrolase | dAMP + H2O → Deoxyadenosine + Phosphate + H+ | cytosol | 3.1.3.5 | peg_952 | -
rxn00237: ATP:nucleoside-diphosphate phosphatransferase | ATP + GDP ⇌ ADP + GTP | cytosol | 2.7.4.6 | peg_3038 | -
rxn00242: Guanosine-3',5'-bis(diphosphate) 3'-pyrophosphohydrolase | Guanosine 3',5'-bis(diphosphate) + H2O → GDP + PPi | cytosol | 3.1.7.2 | peg_2678 | -
rxn03147: 1-(5-Phosphoribosyl)-5-amino-4-carboxyimidazole:L-aspartate ligase | ATP + L-Aspartate + 5'-Phosphoribosyl-4-carboxy-5-aminoimidazole → Phosphate + SAICAR + ADP + 2 H+ | cytosol | 6.3.2.6 | peg_555 or peg_3801 | -
rxn00062: ATP phosphohydrolase (protein-secreting) | ATP + H2O → Phosphate + ADP + H+ | cytosol | 3.6.1.15, 3.6.1.3, 3.6.1.5 | none (spontaneous) | -
rxn00097: ATP:AMP phosphotransferase | ATP + AMP ⇌ 2 ADP | cytosol | 2.7.4.3 | peg_3211 | -
rxn04457 | 5-Hydroxy-2-oxo-4-ureido-2,5-dihydro-1H-imidazole-5-carboxylate + H+ → CO2 + (R)-Allantoin | cytosol | - | none (spontaneous) | -
rxn04456 | 5-Hydroxy-2-oxo-4-ureido-2,5-dihydro-1H-imidazole-5-carboxylate + H+ → (S)(+)-Allantoin_C4H6N4O3 + CO2 | cytosol | 4.1.1.- | none (spontaneous) | -

Genes: peg_952, peg_2167, peg_2191, peg_3073, peg_2797, peg_2678, peg_551, peg_3038, peg_3033, peg_4154, peg_4153, peg_3668, peg_3641, peg_3643, peg_3644, peg_750, peg_749, peg_4471, peg_3034, peg_28, peg_2188, peg_1215, peg_4274, peg_4538, GAP, peg_3798, peg_1587, peg_3800, peg_3797, peg_685, peg_3051, peg_3211, peg_2839, peg_1157, peg_555, peg_3801